# Cardiolipin Biosynthesis CL(14:0/15:0/i-16:0/17:0) (SMP0199565)

Organism: Homo sapiens
Category: Metabolite Pathway / Metabolic

## Summary
Cardiolipin (CL) is an important component of the inner mitochondrial membrane where it constitutes about 20% of the total lipid composition. It is essential for the optimal function of numerous enzymes that are involved in mitochondrial energy metabolism (Wikipedia). Cardiolipin biosynthesis occurs mainly in the mitochondria, but there also exists an alternative synthesis route for CDP-diacylglycerol that takes place in the endoplasmic reticulum. This second route may supplement this pathway. All membrane-localized enzymes are coloured dark green in the image. First, dihydroxyacetone phosphate (or glycerone phosphate) from glycolysis is used by the cytosolic enzyme glycerol-3-phosphate dehydrogenase [NAD(+)] to synthesize sn-glycerol 3-phosphate. Second, the mitochondrial outer membrane enzyme glycerol-3-phosphate acyltransferase esterifies an acyl-group to the sn-1 position of sn-glycerol 3-phosphate to form 1-acyl-sn-glycerol 3-phosphate (lysophosphatidic acid or LPA). Third, the enzyme 1-acyl-sn-glycerol-3-phosphate acyltransferase converts LPA into phosphatidic acid (PA or 1,2-diacyl-sn-glycerol 3-phosphate) by esterifying an acyl-group to the sn-2 position of the glycerol backbone. PA is then transferred to the inner mitochondrial membrane to continue cardiolipin synthesis. Fourth, magnesium-dependent phosphatidate cytidylyltransferase catalyzes the conversion of PA into CDP-diacylglycerol. Fifth, CDP-diacylglycerol--glycerol-3-phosphate 3-phosphatidyltransferase synthesizes phosphatidylglycerophosphate (PGP). Sixth, phosphatidylglycerophosphatase and protein-tyrosine phosphatase dephosphorylates PGP to form phosphatidylglycerol (PG). Last, cardiolipin synthase catalyzes the synthesis of cardiolipin by transferring a phosphatidyl group from a second CDP-diacylglycerol to PG. It requires a divalent metal cation cofactor.

## Reactions among these elements
1. Dihydroxyacetone phosphate + NADH => Glycerol 3-phosphate + NAD; enzyme: Glycerol-3-phosphate dehydrogenase [NAD(+)], cytoplasmic (GPD1)
2. CDP-DG(14:0/15:0) + Glycerol 3-phosphate => PGP(14:0/15:0) + Cytidine monophosphate; enzyme: CDP-diacylglycerol--glycerol-3-phosphate 3-phosphatidyltransferase, mitochondrial
3. Tetradecanoyl-CoA  + Glycerol 3-phosphate => Coenzyme A + LysoPA(14:0/0:0); enzyme: Glycerol-3-phosphate acyltransferase (GPAM), glycerol-3-phosphate acyltransferase
4. LysoPA(14:0/0:0) + Pentadecanoyl-CoA => Coenzyme A + PA(14:0/15:0); enzyme: 1-Acyl-sn-glycerol-3-phosphate acyltransferase epsilon

## Proteins
Glycerol-3-phosphate dehydrogenase [NAD(+)], cytoplasmic (GPD1, P21695); 1-Acyl-sn-glycerol-3-phosphate acyltransferase epsilon (AGPAT5, Q9NUQ2); Phosphatidate cytidylyltransferase 2 (CDS2, O95674); CDP-diacylglycerol--glycerol-3-phosphate 3-phosphatidyltransferase, mitochondrial (PGS1, Q32NB8); Phosphatidylglycerophosphatase and protein-tyrosine phosphatase 1 (PTPMT1, Q8WUK0); Cardiolipin synthase (CRLS1, Q9UJA2); Glycerol-3-phosphate acyltransferase

## Genes in the diagram
GPAM

## Metabolites
CDP-DG(14:0/15:0); Coenzyme A; Cytidine monophosphate; Cytidine triphosphate; Dihydroxyacetone phosphate; Glycerol 3-phosphate; Hydrogen Ion; LysoPA(14:0/0:0); NAD; NADH; PA(14:0/15:0); Pentadecanoyl-CoA; PG(16:0/16:0); PGP(14:0/15:0); Phosphate; Pyrophosphate; Tetradecanoyl-CoA ; Water

## References
PMID 16678169, PMID 21173190, PMID 22409430, PMID 18238778, PMID 16460752, PMID 24549054, PMID 7772607, PMID 14702039, PMID 17974005